1327635.0 (lanl/friendlyNets): Carotenoid biosynthesis
Organism: Sphingomonas psychrotolerans
4 reactions and 2 genes.
The model file names no subsystems; reactions are grouped by the subsystem or pathway that their identifiers have in BiGG, VMH, KEGG or MetaCyc, so a group may be only a fragment of its pathway.

1. Geranylgeranyl-diphosphate:geranylgeranyl-diphosphate geranylgeranyltransferase (rxn01489_c0), EC 2.5.1.32, 2.5.1.99
   2 Geranylgeranyl diphosphate -> PPi + H+ + Prephytoene diphosphate  (cytosol)
   Genes: WP_199560311.1

2. prephytoene diphosphate:geranylgeranyl-diphosphate geranylgeranyltransferase (rxn02945_c0), EC 2.5.1.32
   Prephytoene diphosphate -> 15-cis-Phytoene + PPi + H+  (cytosol)
   Genes: WP_199560311.1

3. prephytoene diphosphate:geranylgeranyl-diphosphate geranylgeranyltransferase (rxn05031_c0), EC 2.5.1.32
   Prephytoene diphosphate -> Phytoene + PPi + H+  (cytosol)
   Genes: WP_199560311.1

4. carotenoid beta-end group lyase (decyclizing) (rxn03646_c0), EC 5.5.1.19
   Lycopene <-> gamma-Carotene  (cytosol)
   Genes: WP_100283120.1